Lysosome - Streptomyces sp. CA-256286
KEGG pathway stcz04142
Organism: Streptomyces sp. CA-256286 (Prokaryotes > Bacteria > Actinomycetota > Streptomyces)
The steps and any description are KEGG's general ones. This genome's genes are matched to them by orthology.
Only part of this genome's gene assignments is listed here.
Class: Cellular Processes > Transport and catabolism

Genes
* JHY03_21890: hyaluronidase [K01197; EC 3.2.1.35]
* JHY03_02660: beta-N-acetylhexosaminidase [K12373; EC 3.2.1.52]
